Fatty acid activation in Corynebacterium kroppenstedtii DSM 44385
Subsystem of EMBL GEMs Corynebacterium kroppenstedtii DSM 44385, a genome-scale metabolic model of Corynebacterium kroppenstedtii DSM 44385. It holds 3 reactions and 2 genes.
The model file names no subsystems; reactions are grouped by the subsystem or pathway that their identifiers have in BiGG, VMH, KEGG or MetaCyc, so a group may be only a fragment of its pathway.

1. Fatty acid  CoA ligase  hexadecanoate, EC 6.2.1.3
   ATP + CoA + Hexadecanoate (n-C16:0) => AMP + Palmitoyl-CoA (n-C16:0CoA) + Diphosphate  (cytosol)
   Genes: CKROP_RS06580 [WP_012731959_1] or WP_041628929.1

2. Fatty acid  CoA ligase  hexadecenoate
   ATP + CoA + Hexadecenoate (n-C16:1) => AMP + Hexadecenoyl-CoA (n-C16:1CoA) + Diphosphate  (cytosol)
   Genes: WP_041628929.1

3. Fatty acid  CoA ligase  octadecenoate
   ATP + CoA + Octadecenoate (n-C18:1) => AMP + Octadecenoyl-CoA (n-C18:1CoA) + Diphosphate  (cytosol)
   Genes: WP_041628929.1

Genes: CKROP_RS06580, WP_041628929.1